glycolysis II (from fructose 6-phosphate) in Streptococcus gallolyticus subsp. gallolyticus DSM 16831
Subsystem of Generated by homology with MetaCyc database (JunGeng/Microbiota-D3), a genome-scale metabolic model of Streptococcus gallolyticus subsp. gallolyticus DSM 16831. It holds 8 reactions and 8 genes.

1. 2,3-bisphosphoglycerate-dependent phosphoglycerate mutase, EC 5.4.2.11
   2-phospho-D-glycerate <=> 3-phospho-D-glycerate  (system)
   Genes: FOC63_RS07370

2. phosphoglycerate kinase;3-phosphoglycerate kinase, EC 2.7.2.3
   ATP + 3-phospho-D-glycerate <=> ADP + 3-phospho-D-glyceroyl-phosphate  (system)
   Genes: FOC63_RS02635

3. glyceraldehyde-3-phosphate dehydrogenase;NAD-dependent glyceraldehyde-3-phosphate dehydrogenase;NAD+-dependent glyceraldehyde-3-phosphate dehydrogenase;glyceraldehyde 3-phosphate dehydrogenase, EC 1.2.1.12
   D-glyceraldehyde 3-phosphate + NAD+ + phosphate <=> 3-phospho-D-glyceroyl-phosphate + NADH + H+  (system)
   Genes: gap

4. 6-phosphofructokinase;6-phosphofructose kinase, EC 2.7.1.11
   ATP + beta-D-fructofuranose 6-phosphate => ADP + beta-D-fructose 1,6-bisphosphate + H+  (system)
   Genes: pfkA

5. fructose-bisphosphate aldolase;fructose-1,6-bisphosphate aldolase;D-fructose-1,6-bisphosphate D-glyceraldehyde-3-phosphate-lyase (glycerone-phosphate-forming);fructose bisphosphate aldolase;D-fructose 1,6-bisphosphate aldolase, EC 4.1.2.13
   beta-D-fructose 1,6-bisphosphate <=> glycerone phosphate + D-glyceraldehyde 3-phosphate  (system)
   Genes: FOC63_RS05465

6. triose phosphate isomerase;D-glyceraldehyde-3-phosphate aldose-ketose-isomerase;triosephosphate isomerase;triose-phosphate isomerase, EC 5.3.1.1
   D-glyceraldehyde 3-phosphate <=> glycerone phosphate  (system)
   Genes: tpiA

7. enolase;phosphoglycerate enolase;phosphopyruvate hydratase, EC 4.2.1.11
   2-phospho-D-glycerate <=> phosphoenolpyruvate + H2O  (system)
   Genes: eno

8. pyruvate kinase, EC 2.7.1.40
   ADP + phosphoenolpyruvate + H+ => ATP + pyruvate  (system)
   Genes: pyk

Genes: FOC63_RS07370, gap, FOC63_RS05465, pfkA, eno, tpiA, FOC63_RS02635, pyk